One subsystem of Generated from BioCyc Pathway/Genome Database (bernardnguyen/RetSynth), a genome-scale metabolic model of an organism or community that the file does not name: 6 reactions and 6 genes.

reaction | equation | compartment | EC | gene rule | PMID
paromamine phosphoribosyltransferase | paromamine + 5-phospho-alpha-D-ribose 1-diphosphate => 5''-phosphoribosylparomamine + diphosphate | CCO-CYTOSOL | 2.4.2.- | G-15051 | -
5''-phosphoribosylparomamine phosphatase | 5''-phosphoribosylparomamine + H2O => 5-ribosylparomamine + phosphate | CCO-CYTOSOL | 3.1.3.- | G-15052 | -
UDP-GlcNAc:ribosylparomamine N-acetylglucosaminyltransferase | UDP-N-acetyl-alpha-D-glucosamine + 5-ribosylparomamine => 2'''-acetyl-6'''-hydroxyparomomycin + UDP + H+ | CCO-CYTOSOL | 2.4.1.- | G-15053 | -
2'''-acetyl-6'''-hydroxyparomomycin deacetylase | 2'''-acetyl-6'''-hydroxyparomomycin + H2O => 6'''-hydroxyparomomycin + acetate | CCO-CYTOSOL | 3.5.1.- | G-15054 | -
6'''-hydroxyparomomycin oxidase | 6'''-hydroxyparomomycin + oxygen => 6'''-oxoparomomycin + hydrogen peroxide | CCO-CYTOSOL | 1.1.3.- | G-15055 | -
glutamate--6'-oxoparomomycin aminotransferase | paromomycin + 2-oxoglutarate <=> 6'''-oxoparomomycin + L-glutamate | CCO-CYTOSOL | 2.6.1.- | G-15056 | -

Subsystem: paromomycin biosynthesis